SRR9222313.asm1 (Gibbons-Lab/2021_microbiome_course_data): One carbon pool by folate
Organism: an organism or community that the file does not name
3 reactions and 2 genes.
The model file names no subsystems; reactions are grouped by the subsystem or pathway that their identifiers have in BiGG, VMH, KEGG or MetaCyc, so a group may be only a fragment of its pathway.

1. Dihydrofolate reductase (NAD+) (DHFR2i), EC 1.5.1.3
   7,8-Dihydrofolate + H+ + NADH -> NAD+ + 5,6,7,8-Tetrahydrofolate  (cytosol)
   Genes: k141_13_140
   KEGG R00936; MetaNetX MNXR97402

2. Glycine cleavage complex (GCCb), EC 2.1.2.10
   S Aminomethyldihydrolipoylprotein CH6NS2X + 5,6,7,8-Tetrahydrofolate -> Dihydrolipolprotein H2S2X + 5,10-Methylenetetrahydrofolate + Ammonium  (cytosol)
   KEGG R04125; MetaNetX MNXR100068

3. FGFT_1
   N1-(5-Phospho-D-ribosyl)glycinamide + H2O + 5,10-Methenyltetrahydrofolate -> N2-Formyl-N1-(5-phospho-D-ribosyl)glycinamide + 2 H+ + 5,6,7,8-Tetrahydrofolate  (cytosol)
   Genes: k141_8_13

Genes: k141_13_140, k141_8_13